Sulfur Metabolism (Isethionate) (SMP0439942)

Organism: Campylobacter lari RM2100
Category: Metabolite Pathway / Metabolic
Propagated by homology from SMP0000943

Summary:
The sulfur metabolism pathway starts in three possible ways. The first is the uptake of sulfate through an active transport reaction via a sulfate transport system containing an ATP-binding protein which hydrolyses ATP. Sulfate is converted by the sulfate adenylyltransferase enzymatic complex to adenosine phosphosulfate through the addition of adenine from a molecule of ATP, along with one phosphate group. Adenosine phosphosulfate is further converted to phoaphoadenosine phosphosulfate through an ATP hydrolysis and dehydrogenation reaction by the adenylyl-sulfate kinase. Phoaphoadenosine phosphosulfate is finally dehydrogenated and converted to sulfite by phosphoadenosine phosphosulfate reductase. This reaction requires magnesium, and adenosine 3',5'-diphosphate is the bi-product. A thioredoxin is also oxidized. Sulfite can also be produced from the dehydrogenation of cyanide along with the conversion of thiosulfate to thiocyanate by the thiosulfate sulfurtransferase enzymatic complex. Sulfite next undergoes a series of reactions that lead to the production of pyruvic acid, which is a precursor for pathways such as gluconeogenesis. The first reaction in this series is the conversion of sulfite to hydrogen sulfide through hygrogenation and the deoxygenation of sulfite to form a water molecule. The reaction is catalyzed by the sulfite reductase [NADPH] flavoprotein alpha and beta components. Siroheme, 4Fe-4S, flavin mononucleotide, and FAD function as cofactors or prosthetic groups. Hydrogen sulfide next undergoes dehydrogenation in a reversible reaction to form L-Cysteine and acetic acid, via the cysteine synthase complex and the coenzyme pyridoxal 5'-phosphate. L-Cysteine is dehydrogenated and converted to 2-aminoacrylic acid (a bronsted acid) and hydrogen sulfide(which may be reused) by a larger enzymatic complex composed of cysteine synthase A/B, protein malY, cystathionine-β-lyase, and tryptophanase, along with the coenzyme pyridoxal 5'-phosphate. 2-aminoacrylic acid isomerizes to 2-iminopropanoate, which along with a water molecule and a hydrogen ion is lastly converted to pyruvic acid and ammonium in a spontaneous fashion. The second possible initial starting point for sulfur metabolism is the import of taurine(an alternate sulfur source) into the cytoplasm via the taurine ABC transporter complex. Taurine, oxoglutaric acid, and oxygen are converted to sulfite by the alpha-ketoglutarate-dependent taurine dioxygenase. Carbon dioxide, succinic acid, and aminoacetaldehyde are bi-products of this reaction. Sulfite next enters pyruvic acid synthesis as already described. The third variant of sulfur metabolism starts with the import of an alkyl sulfate, in this case 1-butanesulfonate, into the cytoplasm via an aliphatic sulfonate ABC transporter complex which hydrolyses ATP. 1-butanesulfonate is dehydrogenated and along with oxygen is converted to sulfite and betaine aldehyde by the FMNH2-dependent alkanesulfonate monooxygenase enzyme. Water and flavin mononucleotide(which is used in a subsequent reaction as a prosthetic group) are also produced. Sulfite is next converted to pyruvic acid by the process already described.